Model Exported from COBRA Toolbox (VorholtLab/PhyllosphereDynamics): Tyrosine metabolism
Organism: an organism or community that the file does not name
5 reactions and 13 genes.

1. Aldehyde dehydrogenase  indole 3 acetaldehyde  NADP (ALDD20y), EC 1.2.1.5
   H_2O + Indole 3 acetaldehyde + NADP+ -> 2 H+ + Indole 3 acetate + NADPH  (cytosol)
   Genes: WP_062440297.1 or WP_062444017.1
   MetaNetX MNXR95746

2. Prephenate dehydrogenase (PPND), EC 1.3.1.12
   NAD+ + Prephenate -> 3-(4-Hydroxyphenyl)pyruvate + CO_2 + NADH  (cytosol)
   Genes: WP_062444677.1 or WP_062445337.1
   Rhea 13869, 13870; KEGG R01728; MetaNetX MNXR146103

3. Tyrosine transaminase (TYRTA), EC 2.6.1.1, 2.6.1.5, 2.6.1.57, 2.6.1.9
   2-Oxoglutarate + L-Tyrosine <-> 3-(4-Hydroxyphenyl)pyruvate + L-Glutamate  (cytosol)
   Genes: WP_062438035.1 or WP_062438198.1 or WP_062438811.1 or WP_062438902.1 or WP_062440330.1 or WP_062443227.1 or WP_062444630.1 or WP_062445339.1
   Rhea 15093, 15094; KEGG R00734; MetaNetX MNXR105000

4. Tyrosine transaminase  irreversible (TYRTAi), EC 2.6.1.1, 2.6.1.5, 2.6.1.57, 2.6.1.9
   3-(4-Hydroxyphenyl)pyruvate + L-Glutamate -> 2-Oxoglutarate + L-Tyrosine  (cytosol)
   Genes: WP_062440330.1
   Rhea 15093, 15094; KEGG R00734; MetaNetX MNXR105000

5. S-Formylglutathione hydralase (SFGTHi), EC 3.1.2.12
   S-Formylglutathione + H_2O -> Formate + Reduced glutathione + H+  (cytosol)
   Genes: WP_062438856.1
   Rhea 14961, 14962; KEGG R00527; MetaNetX MNXR104357

Genes: WP_062440297.1, WP_062444017.1, WP_062444677.1, WP_062445337.1, WP_062438856.1, WP_062438035.1, WP_062438198.1, WP_062438811.1, WP_062438902.1, WP_062440330.1, WP_062443227.1, WP_062444630.1, WP_062445339.1